Exchange in Lactococcus cremoris subsp. cremoris MG1363
Subsystem of MG1363_20190628_active_subnetwork (SystemsBioinformatics/ecmtool), a genome-scale metabolic model of Lactococcus cremoris subsp. cremoris MG1363. It holds 44 reactions.

1. RNA synthesis lactis specific (RNAS_LLA)
   0.32 GTP + 0.22 UTP + 0.2 CTP + 0.4 H2O + 0.66 ATP → 0.01 RNA biosynthesis lactis + 0.4 Phosphate + 0.4 ADP + Diphosphate + 0.4 H  (cytosol)

2. biomass equation LLA specific (biomass_LLA)
   0.00329 RNA biosynthesis lactis + 9.6e-05 diglucosyl 1 2 diacylglycerol + 0.00015 Lipoteichoic acid n16 with 0 38 ala and 062 gal + 1.3e-05 1 lysyl phosphatidyl glycerol lactis specific + 0.00074 DNA composition lactis specific + 0.0064 Polysaccharide units Lactis specific + 0.0002 Undecaprenyl_diphosphate + 1.3e-05 monoglucosyl 1 2 diacylglycerol + 0.004201 Protein for biomass lactis specific v3 + 0.119 peptidoglycan + 0.000138 Cardiolipin lactis specific + 6.1e-05 Phospatidylglycerol Lactis specific + 39.4 H2O + 1e-05 Thiamine_diphosphate + 0.002 NAD+ + 39.4 ATP + 0.0002 Coenzyme_A + 1e-05 5 6 7 8 Tetrahydrofolate → 39.4 H + 39.4 ADP + 39.4 Phosphate  (cytosol)

3. DNA synthesis LLA specific (DNAS_LLA)
   0.32 dTTP + 0.18 dGTP + 1.37 H2O + 0.18 dCTP + 1.37 ATP + 0.32 dATP → 0.01 DNA composition lactis specific + 1.37 ADP + Diphosphate + 1.37 Phosphate + 1.37 H  (cytosol)

4. protein synthesis LLA for lactis v3 (PROTS_LLA_v3)
   0.049 L Cysteinyl tRNA Cys + 0.047 L Aspartyl tRNA Asp + 0.043 L Prolyl tRNA Pro + 0.008 L Tryptophanyl tRNA Trp + 0.058 L Isoleucyl tRNA Ile + 0.306 ATP + 0.059 L Seryl tRNA Ser + 2 GTP + 0.066 L Threonyl tRNA Thr + 2.307 H2O + 0.055 L Glutaminyl tRNA Gln + 0.087 L Alanyl tRNA Ala + 0.04 L Phenylalanyl tRNA Phe + 0.055 L Glutamyl tRNA Glu + 0.042 L Arginyl tRNA Arg + 0.073 L Valyl tRNA Val + 0.088 L Leucyl tRNA Leu + 0.02 L Methionyl tRNA Met + 0.03 L Tyrosyl tRNA Tyr + 0.018 L Histidyl tRNA His + 0.059 Glycyl tRNA Gly + 0.047 L Asparaginyl tRNA Asn + 0.056 L Lysine tRNA Lys → 0.055 tRNA Gln + 0.049 tRNA Cys + 0.042 tRNA Arg + 0.043 tRNA Pro + 0.008 tRNA Trp + 0.056 tRNA Lys + 0.066 tRNA Thr + 0.018 tRNA His + 0.047 tRNA Asn + 0.04 tRNA Phe + 2.306 H + 0.087 tRNA Ala + 2 GDP + 0.073 tRNA Val + 0.306 ADP + 0.03 tRNA Tyr + 0.055 tRNA Glu + 0.02 tRNA Met + 0.001 Protein for biomass lactis specific v3 + 2.306 Phosphate + 0.059 tRNA Gly + 0.059 tRNA Ser + 0.047 tRNA Asp + 0.088 tRNA Leu + 0.058 tRNA Ile  (cytosol)

5. lysylphosphatidyl glycerol synthetase (LPGS_LLA)
   L Lysine tRNA Lys + 0.01 Phospatidylglycerol Lactis specific → 0.01 1 lysyl phosphatidyl glycerol lactis specific + tRNA Lys  (cytosol)

6. Lipoteichoic acid synthase LPL specific (LTAS_LLA)
   0.01 diglucosyl 1 2 diacylglycerol + 0.16 Phospatidylglycerol Lactis specific → 0.01 Lipoteichoic acid n16 Lactis specific + 0.16 1 2 diacylglycerol lactis specific  (cytosol)

Boundary reactions, extracellular space, both ways: L_Asparagine; Glycine; L_Lysine; H2O; R Pantothenate; L_Phenylalanine; L_Glutamine; D-Alanine; Nicotinate; L_Isoleucine; L_Leucine; L_Arginine; L_Tyrosine; L_Ornithine; Phosphate; L_Serine; L_Tryptophan; L_Glutamate; L_Proline; L_Histidine; L_Threonine; L_Methionine; L_Aspartate; L_Valine; H; Thiamin; Hydrogen_sulfide; L_Cysteine.

Boundary reactions, extracellular space, leaves the system: Methanethiol; Succinate; Acetate; Formate; CO2; Ethanol; Glycolaldehyde; 2_Methylbutanal; Ammonium.

Boundary reactions, extracellular space, enters the system: D-Glucose.